Latilactobacillus_curvatus_ELA214061__testmultiplegenomes.RAST.fbamodel (TheMEMOLab/SalmonMicrobialGenomeAtlas_SMGA): Purine metabolism
Organism: Latilactobacillus curvatus
51 reactions and 47 genes.
The model file names no subsystems; reactions are grouped by the subsystem or pathway that their identifiers have in BiGG, VMH, KEGG or MetaCyc, so a group may be only a fragment of its pathway.

- ATP + AMP + H+ <-> 2 ADP in the cytosol_0. ATP:AMP phosphotransferase (EC 2.7.4.3), encoded by Latilactobacillus_curvatus_ELA214061__testmultiplegenomes.RAST.CDS.1063.
- H2O + XTP -> PPi + 2 H+ + XMP in the cytosol_0. XTP pyrophosphohydrolase (EC 3.6.1.-, 3.6.1.19, 3.6.1.66), encoded by Latilactobacillus_curvatus_ELA214061__testmultiplegenomes.RAST.CDS.1285.
- H2O + ATP + L-Glutamine + XMP -> PPi + AMP + L-Glutamate + 3 H+ + GMP in the cytosol_0. Xanthosine-5'-phosphate:L-glutamine amido-ligase (AMP-forming) (EC 6.3.5.2), encoded by Latilactobacillus_curvatus_ELA214061__testmultiplegenomes.RAST.CDS.1379 or Latilactobacillus_curvatus_ELA214061__testmultiplegenomes.RAST.CDS.1379.
- NADPH + 2 H+ + GMP -> NADP + NH3 + IMP in the cytosol_0. inosine 5 phosphate NADP plus oxidoreductase aminating (EC 1.6.6.8, 1.7.1.7), encoded by Latilactobacillus_curvatus_ELA214061__testmultiplegenomes.RAST.CDS.1738.
- GTP + L-Aspartate + IMP -> Phosphate + GDP + 2 H+ + Adenylosuccinate in the cytosol_0. IMP:L-aspartate ligase (GDP-forming) (EC 6.3.4.4), encoded by Latilactobacillus_curvatus_ELA214061__testmultiplegenomes.RAST.CDS.1570.
- Adenylosuccinate <-> AMP + Fumarate in the cytosol_0. N6 1 2 dicarboxyethylAMP AMP lyase fumarate forming (EC 4.3.2.2), encoded by (Latilactobacillus_curvatus_ELA214061__testmultiplegenomes.RAST.CDS.173 or Latilactobacillus_curvatus_ELA214061__testmultiplegenomes.RAST.CDS.1644) or (Latilactobacillus_curvatus_ELA214061__testmultiplegenomes.RAST.CDS.1644 or Latilactobacillus_curvatus_ELA214061__testmultiplegenomes.RAST.CDS.173).
- SAICAR <-> H+ + Fumarate + AICAR in the cytosol_0. 1 5 Phosphoribosyl 5 amino 4 N succinocarboxamide imidazole AMP lyase (EC 4.3.2.2), encoded by Latilactobacillus_curvatus_ELA214061__testmultiplegenomes.RAST.CDS.173 or Latilactobacillus_curvatus_ELA214061__testmultiplegenomes.RAST.CDS.1644.
- PPi + H+ + AICAR <-> PRPP + 5-Amino-4-imidazolecarboxyamide in the cytosol_0. 1 5 Phosphoribosyl 5 amino 4 imidazolecarboxamide pyrophosphate phosphoribosyltransferase (EC 2.4.2.7), encoded by Latilactobacillus_curvatus_ELA214061__testmultiplegenomes.RAST.CDS.222.
- PRPP + HYXN -> PPi + H+ + IMP in the cytosol_0. IMP diphosphate phospho D ribosyltransferase (EC 2.4.2.8), encoded by Latilactobacillus_curvatus_ELA214061__testmultiplegenomes.RAST.CDS.500.
- H2O + IMP <-> FAICAR in the cytosol_0. IMP 1,2-hydrolase (decyclizing) (EC 2.1.2.3, 3.5.4.10), encoded by Latilactobacillus_curvatus_ELA214061__testmultiplegenomes.RAST.CDS.165.
- 10-Formyltetrahydrofolate + AICAR <-> Tetrahydrofolate + FAICAR in the cytosol_0. 10 Formyltetrahydrofolate 5 phosphoribosyl 5 amino 4 imidazolecarboxamide formyltransferase (EC 2.1.2.3), encoded by Latilactobacillus_curvatus_ELA214061__testmultiplegenomes.RAST.CDS.165.
- 10-Formyltetrahydrofolate + GAR <-> H+ + Tetrahydrofolate + N-Formyl-GAR in the cytosol_0. 10 Formyltetrahydrofolate 5 phosphoribosylglycinamide formyltransferase (EC 2.1.2.2), encoded by Latilactobacillus_curvatus_ELA214061__testmultiplegenomes.RAST.CDS.166.
- H2O + ATP + L-Glutamine + N-Formyl-GAR -> ADP + Phosphate + L-Glutamate + H+ + 5'-Phosphoribosylformylglycinamidine in the cytosol_0. 5 Phosphoribosylformylglycinamide L glutamine amido ligase ADP forming (EC 6.3.5.3), encoded by Latilactobacillus_curvatus_ELA214061__testmultiplegenomes.RAST.CDS.169 and Latilactobacillus_curvatus_ELA214061__testmultiplegenomes.RAST.CDS.171 and Latilactobacillus_curvatus_ELA214061__testmultiplegenomes.RAST.CDS.170.
- ATP + 5'-Phosphoribosylformylglycinamidine -> ADP + Phosphate + H+ + AIR in the cytosol_0. 2 Formamido N1 5 phosphoribosylacetamidine cyclo ligase ADP forming (EC 6.3.3.1), encoded by Latilactobacillus_curvatus_ELA214061__testmultiplegenomes.RAST.CDS.167.
- ATP + H2CO3 + AIR -> ADP + Phosphate + H+ + 5-phosphoribosyl-5-carboxyaminoimidazole in the cytosol_0. 5 amino 1 5 phospho D ribosylimidazole carbon dioxide ligase ADP forming (EC 6.3.4.18), encoded by Latilactobacillus_curvatus_ELA214061__testmultiplegenomes.RAST.CDS.1643 or Latilactobacillus_curvatus_ELA214061__testmultiplegenomes.RAST.CDS.174.
- 5-phosphoribosyl-5-carboxyaminoimidazole <-> 5'-Phosphoribosyl-4-carboxy-5-aminoimidazole in the cytosol_0. 5-carboxyamino-1-(5-phospho-D-ribosyl)imidazole carboxymutase (EC 5.4.99.18), encoded by Latilactobacillus_curvatus_ELA214061__testmultiplegenomes.RAST.CDS.175.
- ATP + L-Aspartate + 5'-Phosphoribosyl-4-carboxy-5-aminoimidazole -> ADP + Phosphate + H+ + SAICAR in the cytosol_0. 1 5 Phosphoribosyl 5 amino 4 carboxyimidazole L aspartate ligase ADP forming (EC 6.3.2.6), encoded by Latilactobacillus_curvatus_ELA214061__testmultiplegenomes.RAST.CDS.172.
- H2O + NAD + IMP <-> NADH + H+ + XMP in the cytosol_0. IMP:NAD+ oxidoreductase (EC 1.1.1.205), encoded by Latilactobacillus_curvatus_ELA214061__testmultiplegenomes.RAST.CDS.1283 or Latilactobacillus_curvatus_ELA214061__testmultiplegenomes.RAST.CDS.749.
- PRPP + Adenine -> PPi + AMP + H+ in the cytosol_0. AMP diphosphate phospho D ribosyltransferase (EC 2.4.2.7, 2.4.2.8), encoded by Latilactobacillus_curvatus_ELA214061__testmultiplegenomes.RAST.CDS.222.
- H2O + L-Glutamine + PRPP -> PPi + L-Glutamate + H+ + 5-Phosphoribosylamine in the cytosol_0. 5 phosphoribosylamine diphosphate phospho alpha D ribosyltransferase glutamate amidating (EC 2.4.2.14), encoded by Latilactobacillus_curvatus_ELA214061__testmultiplegenomes.RAST.CDS.168.
- ATP + Glycine + 5-Phosphoribosylamine -> ADP + Phosphate + H+ + GAR in the cytosol_0. 5-Phospho-D-ribosylamine:glycine ligase (ADP-forming) (EC 6.3.4.13), encoded by Latilactobacillus_curvatus_ELA214061__testmultiplegenomes.RAST.CDS.164.
- PRPP + Guanine -> PPi + H+ + GMP in the cytosol_0. GMP diphosphate 5 phospho alpha D ribosyltransferase (EC 2.4.2.22, 2.4.2.7, 2.4.2.8), encoded by Latilactobacillus_curvatus_ELA214061__testmultiplegenomes.RAST.CDS.500.
- ATP + H+ + GMP <-> ADP + GDP in the cytosol_0. ATP GMP phosphotransferase (EC 2.7.4.8), encoded by Latilactobacillus_curvatus_ELA214061__testmultiplegenomes.RAST.CDS.145 or Latilactobacillus_curvatus_ELA214061__testmultiplegenomes.RAST.CDS.1727.
- PRPP + XAN -> PPi + H+ + XMP in the cytosol_0. XMP:pyrophosphate phosphoribosyltransferase (EC 2.4.2.22, 2.4.2.8), encoded by Latilactobacillus_curvatus_ELA214061__testmultiplegenomes.RAST.CDS.1642.
- H2O + Guanosine 3',5'-bis(diphosphate) -> PPi + GDP in the cytosol_0. guanosine 3 5 bisdiphosphate 3 diphosphohydrolase (EC 3.1.7.2), encoded by Latilactobacillus_curvatus_ELA214061__testmultiplegenomes.RAST.CDS.40.
- H2O + ITP -> PPi + 2 H+ + IMP in the cytosol_0. Inosine 5'-triphosphate pyrophosphohydrolase (EC 3.6.1.-, 3.6.1.19, 3.6.1.8), encoded by Latilactobacillus_curvatus_ELA214061__testmultiplegenomes.RAST.CDS.1285.
- GTP + trdrd -> H2O + dGTP + trdox in the cytosol_0. 2 Deoxyguanosine 5 triphosphate oxydized thioredoxin 2 oxidoreductase (EC 1.17.4.2), encoded by Latilactobacillus_curvatus_ELA214061__testmultiplegenomes.RAST.CDS.1333.
- Pyruvate + dGTP <-> Phosphoenolpyruvate + H+ + dGDP in the cytosol_0. dGTP pyruvate 2 O phosphotransferase (EC 2.7.1.40), encoded by Latilactobacillus_curvatus_ELA214061__testmultiplegenomes.RAST.CDS.634.
- Pyruvate + dATP <-> Phosphoenolpyruvate + H+ + dADP in the cytosol_0. dATP pyruvate 2 O phosphotransferase (EC 2.7.1.40), encoded by Latilactobacillus_curvatus_ELA214061__testmultiplegenomes.RAST.CDS.634.
- ATP + H+ + dAMP <-> ADP + dADP in the cytosol_0. ATP dAMP phosphotransferase (EC 2.7.4.11, 2.7.4.3), encoded by Latilactobacillus_curvatus_ELA214061__testmultiplegenomes.RAST.CDS.1063.
- ATP + H+ + dGMP <-> ADP + dGDP in the cytosol_0. ATP:(d)GMP phosphotransferase (EC 2.7.4.12, 2.7.4.8), encoded by Latilactobacillus_curvatus_ELA214061__testmultiplegenomes.RAST.CDS.145 or Latilactobacillus_curvatus_ELA214061__testmultiplegenomes.RAST.CDS.1727.
- 5-Hydroxy-2-oxo-4-ureido-2,5-dihydro-1H-imidazole-5-carboxylate -> CO2 + (R)-Allantoin in the cytosol_0. rxn04457, encoded by unknown gene.
- H2O + Adenosine <-> D-Ribose + Adenine in the cytosol_0. Adenosine ribohydrolase (EC 3.2.2.1, 3.2.2.7, 3.2.2.8), encoded by Latilactobacillus_curvatus_ELA214061__testmultiplegenomes.RAST.CDS.730.
- H2O + Xanthosine <-> D-Ribose + XAN in the cytosol_0. Xanthosine ribohydrolase (EC 3.2.2.1, 3.2.2.8), encoded by Latilactobacillus_curvatus_ELA214061__testmultiplegenomes.RAST.CDS.1004 or Latilactobacillus_curvatus_ELA214061__testmultiplegenomes.RAST.CDS.743.
- H2O + Inosine <-> D-Ribose + HYXN in the cytosol_0. Inosine ribohydrolase (EC 3.2.2.1, 3.2.2.2, 3.2.2.8), encoded by Latilactobacillus_curvatus_ELA214061__testmultiplegenomes.RAST.CDS.730 or (Latilactobacillus_curvatus_ELA214061__testmultiplegenomes.RAST.CDS.1004 or Latilactobacillus_curvatus_ELA214061__testmultiplegenomes.RAST.CDS.743).
- H2O + Guanosine <-> D-Ribose + Guanine in the cytosol_0. Guanosine ribohydrolase (EC 3.2.2.1, 3.2.2.8), encoded by Latilactobacillus_curvatus_ELA214061__testmultiplegenomes.RAST.CDS.743 or Latilactobacillus_curvatus_ELA214061__testmultiplegenomes.RAST.CDS.1004.
- H2O + H+ + Guanine -> NH3 + XAN in the cytosol_0. Guanine aminohydrolase (EC 3.5.4.3), encoded by Latilactobacillus_curvatus_ELA214061__testmultiplegenomes.RAST.CDS.776.
- H2O + H+ + Adenine -> NH3 + HYXN in the cytosol_0. Adenine aminohydrolase (EC 3.5.4.2), encoded by Latilactobacillus_curvatus_ELA214061__testmultiplegenomes.RAST.CDS.404.
- H2O + ADPribose -> AMP + 2 H+ + ribose-5-phosphate in the cytosol_0. ADPribose ribophosphohydrolase (EC 3.6.1.-, 3.6.1.13, 3.6.1.21), encoded by Latilactobacillus_curvatus_ELA214061__testmultiplegenomes.RAST.CDS.953.
- ATP + Deoxyadenosine -> ADP + H+ + dAMP in the cytosol_0. ATP:deoxyadenosine 5'-phosphotransferase (EC 2.7.1.76), encoded by Latilactobacillus_curvatus_ELA214061__testmultiplegenomes.RAST.CDS.818 and Latilactobacillus_curvatus_ELA214061__testmultiplegenomes.RAST.CDS.818.
- ADP + trdrd -> H2O + dADP + trdox in the cytosol_0. 2 Deoxyadenosine 5 diphosphate oxidized thioredoxin 2 oxidoreductase (EC 1.17.4.1), encoded by Latilactobacillus_curvatus_ELA214061__testmultiplegenomes.RAST.CDS.1103 and Latilactobacillus_curvatus_ELA214061__testmultiplegenomes.RAST.CDS.1104 and Latilactobacillus_curvatus_ELA214061__testmultiplegenomes.RAST.CDS.1522.
- Pyruvate + GTP -> GDP + Phosphoenolpyruvate + H+ in the cytosol_0. GTP pyruvate 2 O phosphotransferase (EC 2.7.1.40), encoded by Latilactobacillus_curvatus_ELA214061__testmultiplegenomes.RAST.CDS.634.
- ATP + GTP -> AMP + 2 H+ + Guanosine 5'-triphosphate,3'-diphosphate in the cytosol_0. ATP GTP 3 diphosphotransferase (EC 2.7.6.5), encoded by Latilactobacillus_curvatus_ELA214061__testmultiplegenomes.RAST.CDS.40 or Latilactobacillus_curvatus_ELA214061__testmultiplegenomes.RAST.CDS.1510.
- ATP -> PPi + H+ + cAMP in the cytosol_0. ATP diphosphate lyase cyclizing 3 5 cyclic AMP forming (EC 4.6.1.1), encoded by Latilactobacillus_curvatus_ELA214061__testmultiplegenomes.RAST.CDS.1511.
- H2O + GTP -> Phosphate + GDP + H+ in the cytosol_0. GTP phosphohydrolase (vesicle-releasing) (EC 3.6.1.15, 3.6.1.5, 3.6.5.1), encoded by Latilactobacillus_curvatus_ELA214061__testmultiplegenomes.RAST.CDS.1040 or Latilactobacillus_curvatus_ELA214061__testmultiplegenomes.RAST.CDS.137.
- GDP + trdrd -> H2O + dGDP + trdox in the cytosol_0. 2 Deoxyguanosine 5 diphosphate oxidized thioredoxin 2 oxidoreductase (EC 1.17.4.1), encoded by (Latilactobacillus_curvatus_ELA214061__testmultiplegenomes.RAST.CDS.1103 and Latilactobacillus_curvatus_ELA214061__testmultiplegenomes.RAST.CDS.1104 and Latilactobacillus_curvatus_ELA214061__testmultiplegenomes.RAST.CDS.1522) or (Latilactobacillus_curvatus_ELA214061__testmultiplegenomes.RAST.CDS.1292 or Latilactobacillus_curvatus_ELA214061__testmultiplegenomes.RAST.CDS.1818 or Latilactobacillus_curvatus_ELA214061__testmultiplegenomes.RAST.CDS.364).
- H2O + dITP -> PPi + 2 H+ + dIMP in the cytosol_0. 2'-Deoxyinosine-5'-triphosphate pyrophosphohydrolase (EC 3.6.1.-, 3.6.1.19), encoded by Latilactobacillus_curvatus_ELA214061__testmultiplegenomes.RAST.CDS.1285.
- ATP + trdrd -> H2O + dATP + trdox in the cytosol_0. 2 Deoxyadenosine 5 triphosphate oxydized thioredoxin 2 oxidoreductase (EC 1.17.4.2), encoded by Latilactobacillus_curvatus_ELA214061__testmultiplegenomes.RAST.CDS.1333.
- ATP + GDP -> GTP + ADP in the cytosol_0. ATP GDP phosphotransferase (EC 2.7.4.6), encoded by unknown gene.
- H2O + dGMP -> Phosphate + Deoxyguanosine in the cytosol_0. 2'-Deoxyguanosine 5'-monophosphate phosphohydrolase (EC 3.1.3.5), encoded by Latilactobacillus_curvatus_ELA214061__testmultiplegenomes.RAST.CDS.988.
- ATP + Deoxyguanosine -> ADP + H+ + dGMP in the cytosol_0. ATP:deoxyguanosine 5'-phosphotransferase (EC 2.7.1.113), encoded by Latilactobacillus_curvatus_ELA214061__testmultiplegenomes.RAST.CDS.818 and Latilactobacillus_curvatus_ELA214061__testmultiplegenomes.RAST.CDS.818.

Genes: Latilactobacillus_curvatus_ELA214061__testmultiplegenomes.RAST.CDS.1063, Latilactobacillus_curvatus_ELA214061__testmultiplegenomes.RAST.CDS.500, Latilactobacillus_curvatus_ELA214061__testmultiplegenomes.RAST.CDS.173, Latilactobacillus_curvatus_ELA214061__testmultiplegenomes.RAST.CDS.1644, Latilactobacillus_curvatus_ELA214061__testmultiplegenomes.RAST.CDS.222, Latilactobacillus_curvatus_ELA214061__testmultiplegenomes.RAST.CDS.1285, Latilactobacillus_curvatus_ELA214061__testmultiplegenomes.RAST.CDS.40, Latilactobacillus_curvatus_ELA214061__testmultiplegenomes.RAST.CDS.1738, Latilactobacillus_curvatus_ELA214061__testmultiplegenomes.RAST.CDS.404, Latilactobacillus_curvatus_ELA214061__testmultiplegenomes.RAST.CDS.634, Latilactobacillus_curvatus_ELA214061__testmultiplegenomes.RAST.CDS.988, Latilactobacillus_curvatus_ELA214061__testmultiplegenomes.RAST.CDS.1379, Latilactobacillus_curvatus_ELA214061__testmultiplegenomes.RAST.CDS.1333, Latilactobacillus_curvatus_ELA214061__testmultiplegenomes.RAST.CDS.818, Latilactobacillus_curvatus_ELA214061__testmultiplegenomes.RAST.CDS.730, Latilactobacillus_curvatus_ELA214061__testmultiplegenomes.RAST.CDS.1004, Latilactobacillus_curvatus_ELA214061__testmultiplegenomes.RAST.CDS.743, Latilactobacillus_curvatus_ELA214061__testmultiplegenomes.RAST.CDS.168, Latilactobacillus_curvatus_ELA214061__testmultiplegenomes.RAST.CDS.1570, Latilactobacillus_curvatus_ELA214061__testmultiplegenomes.RAST.CDS.145, Latilactobacillus_curvatus_ELA214061__testmultiplegenomes.RAST.CDS.1727, Latilactobacillus_curvatus_ELA214061__testmultiplegenomes.RAST.CDS.172, Latilactobacillus_curvatus_ELA214061__testmultiplegenomes.RAST.CDS.1642, Latilactobacillus_curvatus_ELA214061__testmultiplegenomes.RAST.CDS.165, Latilactobacillus_curvatus_ELA214061__testmultiplegenomes.RAST.CDS.175, Latilactobacillus_curvatus_ELA214061__testmultiplegenomes.RAST.CDS.953, Latilactobacillus_curvatus_ELA214061__testmultiplegenomes.RAST.CDS.164, Latilactobacillus_curvatus_ELA214061__testmultiplegenomes.RAST.CDS.1103, Latilactobacillus_curvatus_ELA214061__testmultiplegenomes.RAST.CDS.1104, Latilactobacillus_curvatus_ELA214061__testmultiplegenomes.RAST.CDS.1522, Latilactobacillus_curvatus_ELA214061__testmultiplegenomes.RAST.CDS.1510, Latilactobacillus_curvatus_ELA214061__testmultiplegenomes.RAST.CDS.1511, Latilactobacillus_curvatus_ELA214061__testmultiplegenomes.RAST.CDS.167, Latilactobacillus_curvatus_ELA214061__testmultiplegenomes.RAST.CDS.1283, Latilactobacillus_curvatus_ELA214061__testmultiplegenomes.RAST.CDS.749, Latilactobacillus_curvatus_ELA214061__testmultiplegenomes.RAST.CDS.1040, Latilactobacillus_curvatus_ELA214061__testmultiplegenomes.RAST.CDS.137, Latilactobacillus_curvatus_ELA214061__testmultiplegenomes.RAST.CDS.169, Latilactobacillus_curvatus_ELA214061__testmultiplegenomes.RAST.CDS.171, Latilactobacillus_curvatus_ELA214061__testmultiplegenomes.RAST.CDS.170, Latilactobacillus_curvatus_ELA214061__testmultiplegenomes.RAST.CDS.1292, Latilactobacillus_curvatus_ELA214061__testmultiplegenomes.RAST.CDS.1818, Latilactobacillus_curvatus_ELA214061__testmultiplegenomes.RAST.CDS.364, Latilactobacillus_curvatus_ELA214061__testmultiplegenomes.RAST.CDS.776, Latilactobacillus_curvatus_ELA214061__testmultiplegenomes.RAST.CDS.1643, Latilactobacillus_curvatus_ELA214061__testmultiplegenomes.RAST.CDS.174, Latilactobacillus_curvatus_ELA214061__testmultiplegenomes.RAST.CDS.166